Lactobacillus helveticus R0052 (Tjmoutinho/Lactobacillus): Starch and sucrose metabolism
Organism: Lactobacillus helveticus R0052
10 reactions and 12 genes.
The model file names no subsystems; reactions are grouped by the subsystem or pathway that their identifiers have in BiGG, VMH, KEGG or MetaCyc, so a group may be only a fragment of its pathway.

1. alpha,alpha-Trehalose:orthophosphate beta-D-glucosyltransferase, EC 2.4.1.64
   Phosphate + TRHL ⇌ D-Glucose + beta-D-Glucose 1-phosphate  (cytosol)
   Genes: 880633_._7_._peg_._84

2. Maltose:phosphate 1-beta-D-glucosyltransferase, EC 2.4.1.8
   Phosphate + Maltose ⇌ D-Glucose + beta-D-Glucose 1-phosphate  (cytosol)
   Genes: 880633_._7_._peg_._84

3. alpha,alpha-Trehalose-6-phosphate phosphoglucohydrolase, EC 3.2.1.122, 3.2.1.93
   H2O + Trehalose 6-phosphate ⇌ D-Glucose + D-glucose-6-phosphate  (cytosol)
   Genes: 880633_._7_._peg_._1140

4. Maltodextrin glucosidase (maltotriose), EC 2.4.1.8, 3.2.1.20
   H2O + Amylotriose ⇌ D-Glucose + Maltose  (cytosol)
   Genes: 880633_._7_._peg_._82

5. maltose glucohydrolase, EC 3.2.1.20
   H2O + Maltose → 2 D-Glucose  (cytosol)
   Genes: 880633_._7_._peg_._82 or 880633_._7_._peg_._230 or 880633_._7_._peg_._2251

6. beta-D-Glucose 1-phosphate 1,6-phosphomutase, EC 5.4.2.6
   beta-D-Glucose 1-phosphate ⇌ beta-D-Glucose 6-phosphate  (cytosol)
   Genes: 880633_._7_._peg_._85 or 880633_._7_._peg_._85

7. Maltose-6'-phosphate 6-phosphoglucohydrolase, EC 3.2.1.122
   H2O + maltose-6-phosphate → D-Glucose + D-glucose-6-phosphate  (cytosol)
   Genes: 880633_._7_._peg_._394

8. sucrose:phosphate alpha-D-glucosyltransferase, EC 2.4.1.7
   Phosphate + Sucrose ⇌ D-Fructose + Glucose-1-phosphate  (cytosol)
   Genes: 880633_._7_._peg_._497 or 880633_._7_._peg_._498

9. ATP:alpha-D-glucose-1-phosphate adenylyltransferase, EC 2.7.7.27
   ATP + Glucose-1-phosphate ⇌ PPi + ADPglucose  (cytosol)
   Genes: 880633_._7_._peg_._695 and 880633_._7_._peg_._696

10. 3-phospho-D-glyceroyl-phosphate:alpha-D-glucose-1-phosphate 6-phosphotransferase, EC 2.7.1.106
   H+ + Glucose-1-phosphate + 1,3-Bisphospho-D-glycerate ⇌ 3-Phosphoglycerate + alpha-D-glucose-1,6-biphosphate  (cytosol)
   Genes: 880633_._7_._peg_._1020